Model Exported from COBRA Toolbox (emilpaulitz/PCM): MetaCyc:L-lysine biosynthesis VI
Organism: an organism or community that the file does not name
13 reactions and 8 genes.

- Adenosine 5-triphosphate + Aspartate + 42.631 prot_G00709 => Adenosine 5-diphosphate + Aspartyl-4-phosphate in the chloroplast. ATP:L-aspartate 4-phosphotransferase (EC 2.7.2.4), encoded by ATCol_0_3G11030.
- Nicotinamide adenine dinucleotide phosphate - reduced + H+, proton + Aspartyl-4-phosphate + 0.448643 prot_standard => Nicotinamide adenine dinucleotide phosphate + Orthophosphate + Aspartate 4-semialdehyde in the chloroplast. L-Aspartate-4-semialdehyde:NADP+ oxidoreductase (phosphorylating) (reversible) (EC 1.2.1.11), no gene assigned.
- Pyruvate + Aspartate 4-semialdehyde + 0.020126 prot_G00534 => H2O, water + H+, proton + (2S,4S)-4-Hydroxy-2,3,4,5-tetrahydrodipicolinate in the chloroplast. Tetrahydrodipicolinate synthase (EC 4.3.3.7), encoded by ATCol_0_2G49720.
- H2O, water + Glutamate + H+, proton + 2,3,4,5-Tetrahydrodipicolinate + 0.614898 prot_G01153 => alpha-Ketoglutarate, 2-Oxoglutarate + Diaminopimelate in the chloroplast. DAP aminotransferase (EC 2.6.1.83), encoded by ATCol_0_4G44710.
- alpha-Ketoglutarate, 2-Oxoglutarate + Diaminopimelate + 0.614898 prot_G01153 => H2O, water + Glutamate + H+, proton + 2,3,4,5-Tetrahydrodipicolinate in the chloroplast. LL-2,6-diaminoheptanedioate:2-oxoglutarate aminotransferase (EC 2.6.1.83), encoded by ATCol_0_4G44710.
- H2O, water + Glutamate + H+, proton + 2,3,4,5-Tetrahydrodipicolinate + 0.614898 prot_G01153 => alpha-Ketoglutarate, 2-Oxoglutarate + Diaminopimelate in the chloroplast. LL-2,6-diaminoheptanedioate:2-oxoglutarate aminotransferase (reversible) (EC 2.6.1.83), encoded by ATCol_0_4G44710.
- Diaminopimelate + 0.070395 prot_G00763 => meso-Diaminopimelate in the chloroplast. LL-2,6-Diaminoheptanedioate 2-epimerase (EC 5.1.1.7), encoded by ATCol_0_3G47630.
- H+, proton + meso-Diaminopimelate + 0.795243 prot_G00718 => CO2, carbon dioxide + Lysine in the chloroplast. DAP decarboxylase (EC 4.1.1.20), encoded by ATCol_0_3G22910.
- H+, proton + meso-Diaminopimelate + 0.804402 prot_G01507 => CO2, carbon dioxide + Lysine in the chloroplast. DAP decarboxylase (EC 4.1.1.20), encoded by ATCol_0_5G19620.
- meso-Diaminopimelate + 0.070395 prot_G00763 => Diaminopimelate in the chloroplast. LL-2,6-Diaminoheptanedioate 2-epimerase (reversible) (EC 5.1.1.7), encoded by ATCol_0_3G47630.
- Nicotinamide adenine dinucleotide phosphate + Orthophosphate + Aspartate 4-semialdehyde + 0.448643 prot_standard => Nicotinamide adenine dinucleotide phosphate - reduced + H+, proton + Aspartyl-4-phosphate in the chloroplast. L-Aspartate-4-semialdehyde:NADP+ oxidoreductase (phosphorylating) (EC 1.2.1.11), no gene assigned.
- Adenosine 5-triphosphate + Aspartate + 69.8065 prot_G01123 => Adenosine 5-diphosphate + Aspartyl-4-phosphate in the chloroplast. ATP:L-aspartate 4-phosphotransferase (EC 2.7.2.4), encoded by ATCol_0_4G31180.
- Adenosine 5-triphosphate + Aspartate + 43.3834 prot_G01184 => Adenosine 5-diphosphate + Aspartyl-4-phosphate in the chloroplast. ATP:L-aspartate 4-phosphotransferase (EC 2.7.2.4), encoded by ATCol_0_5G20620.